Pathway: Sulfur cycle - Marinilactibacillus sp. 15R
KEGG pathway marr01320
Organism: Marinilactibacillus sp. 15R (Prokaryotes > Bacteria > Bacilli > Marinilactibacillus)
Derived from the reference map by orthology, which does not show that the pathway is active here.
Class: Pathway map

Sulfur is one of the six most common chemical elements CHNOPS that constitute living organisms. This map shows a biogeochemical cycle of sulfur compounds and how different microorganisms are responsible for chemical transformations under different environments including atmospheric, hydrospheric and lithospheric environments. Details of chemical reactions and responsible enzymes are shown in map00920 for Sulfur metabolism. Here chemical transformations are represented by KEGG modules, including sulfur reduction from elemental sulfur to hydrogen sulfide by sulfur-reducing bacteria and archaea, sulfide oxidation from hydrogen sulfide to elemental sulfur by sulfur-oxidizing phototrophs, sulfur oxidataion from thiosulfate to sulfate by sulfur-oxidizing chemotrophs, dissimilatory sulfate reduction by sulfate-reducing bacteria and archaea, and assimilatory sulfate reduction by both prokaryotes and eukaryotes excluding animals.

Reactions:
- Hydrogen sulfide => L-Cysteine. O-Acetyl-L-serine + Hydrogen sulfide <=> L-Cysteine + Acetate (R00897, EC 2.5.1.47). Catalysed by cysteine synthase: BKP56_04855.

Modules complete in this genome:
- Cysteine biosynthesis, serine => cysteine (M00021)
